Purine and Pyrimidine Biosynthesis in Eubacterium saphenum ATCC 49989
Subsystem of Eubacterium saphenum ATCC 49989 (cgj-tang/MAMBO_MCMC_run), a genome-scale metabolic model of Eubacterium saphenum ATCC 49989. It holds 11 reactions and 17 genes.
The model file names no subsystems; reactions are grouped by the subsystem or pathway that their identifiers have in BiGG, VMH, KEGG or MetaCyc, so a group may be only a fragment of its pathway.

1. phosphoribosylaminoimidazolecarboxamide formyltransferase (AICART), EC 2.1.2.3
   10-Formyltetrahydrofolate + 5-Amino-1-(5-Phospho-D-ribosyl)imidazole-4-carboxamide <-> 5-Formamido-1-(5-phospho-D-ribosyl)imidazole-4-carboxamide + 5,6,7,8-Tetrahydrofolate  (cytosol)
   Genes: 592031.3.peg.21 [g32]

2. IMP cyclohydrolase (IMPC), EC 3.5.4.10
   H2O + IMP <-> 5-Formamido-1-(5-phospho-D-ribosyl)imidazole-4-carboxamide  (cytosol)
   Genes: 592031.3.peg.20 [g162]

3. CTP synthase (glutamine) (CTPS2), EC 6.3.4.2
   ATP + L-glutamine + H2O + UTP -> ADP + CTP + L-glutamate(1-) + 2 H+ + phosphate  (cytosol)

4. glutamine phosphoribosyldiphosphate amidotransferase (GLUPRT), EC 2.4.2.14
   L-glutamine + H2O + 5-Phospho-alpha-D-ribose 1-diphosphate -> L-glutamate(1-) + Diphosphate + 5-Phospho-beta-D-ribosylamine  (cytosol)
   Genes: 592031.3.peg.17 [g144]

5. IMP dehydrogenase (IMPD), EC 1.1.1.205
   H2O + IMP + NAD+ -> H+ + NADH + Xanthosine 5'-phosphate  (cytosol)
   Genes: 592031.3.peg.318 [g163]

6. GMP synthase (GMPS2), EC 6.3.5.2
   ATP + L-glutamine + H2O + Xanthosine 5'-phosphate -> AMP + L-glutamate(1-) + GMP + 2 H+ + Diphosphate  (cytosol)
   Genes: 592031.3.peg.317 [g147]

7. guanylate kinase (GMPdATP) (GK2), EC 2.7.4.8
   dATP + GMP <-> dADP + GDP  (cytosol)
   Genes: g.2572.peg.608 [g93]

8. phosphoribosylaminoimidazolesuccinocarboxamide synthase (PRASCSi), EC 6.3.2.6
   5-amino-1-(5-phospho-D-ribosyl)imidazole-4-carboxylate + L-aspartate(1-) + ATP -> (S)-2-[5-Amino-1-(5-phospho-D-ribosyl)imidazole-4-carboxamido]succinate + ADP + H+ + phosphate  (cytosol)
   Genes: 592031.3.peg.24 [g209]

9. phosphoribosylformylglycinamidine synthase (PRFGS), EC 1.1.1.21
   ATP + N2-Formyl-N1-(5-phospho-D-ribosyl)glycinamide + L-glutamine + H2O -> ADP + 2-(Formamido)-N1-(5-phospho-D-ribosyl)acetamidine + L-glutamate(1-) + H+ + phosphate  (cytosol)
   Genes: 592031.3.peg.23 [g210] or 592031.3.peg.8 [g211]

10. phosphoribosylaminoimidazole synthase (PRAIS), EC 6.3.3.1
   ATP + 2-(Formamido)-N1-(5-phospho-D-ribosyl)acetamidine -> ADP + 5-amino-1-(5-phospho-D-ribosyl)imidazole + 2 H+ + phosphate  (cytosol)
   Genes: 592031.3.peg.18 [g206] or 592031.3.peg.554 [g207]

11. yUMP synthetase (YUMPS), EC 4.2.1.70
   alpha-D-Ribose 5-phosphate + uracil <-> H2O + Pseudouridine 5-phosphate  (cytosol)
   Genes: (g.2572.peg.914 [g253] and g.2572.peg.908 [g254]) or (g.2572.peg.898 [g255] and g.2572.peg.551 [g256] and g.2572.peg.391 [g257] and Unknown [g3] and Unknown [g3] and Unknown [g3])

Genes: 592031.3.peg.21, g.2572.peg.608, 592031.3.peg.17, 592031.3.peg.317, 592031.3.peg.20, 592031.3.peg.318, 592031.3.peg.18, 592031.3.peg.554, 592031.3.peg.24, 592031.3.peg.23, 592031.3.peg.8, g.2572.peg.914, g.2572.peg.908, g.2572.peg.898, g.2572.peg.551, g.2572.peg.391, Unknown